FNEB6-bin-2_model_KBase_model (celawson87/reverseEcology): Streptomycin biosynthesis
Organism: an organism or community that the file does not name
5 reactions and 7 genes.
The model file names no subsystems; reactions are grouped by the subsystem or pathway that their identifiers have in BiGG, VMH, KEGG or MetaCyc, so a group may be only a fragment of its pathway.

- Glucose-1-phosphate + TTP <-> PPi + dTDPglucose in the cytosol_0. dTTP:alpha-D-glucose-1-phosphate thymidylyltransferase (EC 2.7.7.24), encoded by FNEB6-bin-2.genome.CDS.2912.
- dTDPglucose -> H2O + dTDP-4-oxo-6-deoxy-D-glucose in the cytosol_0. dTDPglucose 4,6-hydro-lyase (EC 4.2.1.46), encoded by FNEB6-bin-2.genome.CDS.2913.
- dTDP-4-oxo-6-deoxy-D-glucose <-> dTDP-4-oxo-L-rhamnose in the cytosol_0. dTDP-4-dehydro-6-deoxy-D-glucose 3,5-epimerase (EC 5.1.3.13), encoded by FNEB6-bin-2.genome.CDS.2868 or FNEB6-bin-2.genome.CDS.2915.
- NADP + dTDP-rhamnose <-> NADPH + H+ + dTDP-4-oxo-L-rhamnose in the cytosol_0. dTDP-6-deoxy-L-mannose:NADP+ 4-oxidoreductase (EC 1.1.1.133), encoded by ((FNEB6-bin-2.genome.CDS.2914)) or ((FNEB6-bin-2.genome.CDS.2914)).
- H2O + Inositol 3-phosphate -> Phosphate + L-Inositol in the cytosol_0. 1D myo Inositol 3 phosphate phosphohydrolase (EC 3.1.3.25), encoded by FNEB6-bin-2.genome.CDS.3584 or FNEB6-bin-2.genome.CDS.2865.